Organism: Fusobacterium nucleatum subsp. animalis 7_1
Category: Metabolite Pathway / Metabolic
Propagated by homology from SMP0002075

## Description
The degradation of deoxycytidine starts with deoxycytidine being introduced into the cytosol through either a nupG or nupC symporter. Once inside, it can can be degrade through water,a hydrogen ion and a deoxycytidien deaminsa resultin in the release of a ammonium and a a deoxyuridine. The deoxyuridine is then degraded through a uracil phosphorylase resulting in the release of a deoxyribose 1-phosphate and a uracil. The degradation of thymidine starts with thymidine being introduced into the cytosol through either a nupG or nupC symporter. Thymidine is then degrades through a phosphorylase resulting in the release of a thymine and a deoxyribose 1-phosphate.

Pathway: Pyrimidine Deoxyribonucleosides Degradation (SMP0646206)